De Novo Triacylglycerol Biosynthesis TG(20:0/i-20:0/i-17:0) (SMP0140844)

Organism: Mus musculus
Category: Metabolite Pathway / Metabolic

Summary:
A triglyceride (TG, triacylglycerol, TAG, or triacylglyceride) is an ester derived from glycerol and three fatty acids. Triglycerides are the main constituents of body fat in humans and other animals, as well as vegetable fat. They are also present in the blood to enable the bidirectional transference of adipose fat and blood glucose from the liver, and are a major component of human skin oils. (Wikipedia) De novo biosynthesis of triglycerides is also known as the phosphatidic acid pathway, and it is mainly associated with the liver and adipose tissue. All membrane-localized enzymes are coloured dark green in the image. First, dihydroxyacetone phosphate (or glycerone phosphate) from glycolysis is used by the cytosolic enzyme glycerol-3-phosphate dehydrogenase [NAD(+)] to synthesize sn-glycerol 3-phosphate. Second, the mitochondrial outer membrane enzyme glycerol-3-phosphate acyltransferase esterifies an acyl-group to the sn-1 position of sn-glycerol 3-phosphate to form 1-acyl-sn-glycerol 3-phosphate (lysophosphatidic acid or LPA). The next three steps are localized to the endoplasmic reticulum membrane. The enzyme 1-acyl-sn-glycerol-3-phosphate acyltransferase converts LPA into phosphatidic acid (1,2-diacyl-sn-glycerol 3-phosphate) by esterifying an acyl-group to the sn-2 position of the glycerol backbone. Next, magnesium-dependent phosphatidate phosphatase catalyzes the conversion of phosphatidic acid into diacylglycerol. Last, the enzyme diacylglycerol O-acyltransferase synthesizes triacylglycerol from diacylglycerol and a fatty acyl-CoA.

Proteins:
Glycerol-3-phosphate dehydrogenase [NAD(+)], cytoplasmic (Gpd1, P13707); Glycerol-3-phosphate dehydrogenase [NAD(+)], cytoplasmic (Gpd1, Q5DTS5); Glycerol-3-phosphate acyltransferase; 1-acyl-sn-glycerol-3-phosphate acyltransferase

Genes in the diagram:
Gpam, Agpat1, Lpin1, Dgat1

Metabolites:
Coenzyme A; DG(20:0/i-20:0/0:0); Dihydroxyacetone phosphate; Eicosanoyl-CoA; Glycerol 3-phosphate; Hydrogen Ion; Isoeicosanoyl-CoA; Isoheptadecanoyl-CoA; LysoPA(20:0/0:0); NAD; NADH; PA(20:0/i-20:0); Phosphate; TG(20:0/i-20:0/i-17:0); Water

Reactions among these elements:
1. Dihydroxyacetone phosphate + NADH => Glycerol 3-phosphate + NAD; catalyst: Glycerol-3-phosphate dehydrogenase [NAD(+)], cytoplasmic (Gpd1)
2. Eicosanoyl-CoA + Glycerol 3-phosphate => Coenzyme A + LysoPA(20:0/0:0); catalyst: Glycerol-3-phosphate acyltransferase (Gpam)
3. LysoPA(20:0/0:0) + Isoeicosanoyl-CoA => Coenzyme A + PA(20:0/i-20:0); catalyst: 1-Acyl-sn-glycerol-3-phosphate acyltransferase (Agpat2)
4. PA(20:0/i-20:0) + Water => DG(20:0/i-20:0/0:0) + Phosphate; catalyst: Phosphatidate phosphatase (Lpin1)
5. DG(20:0/i-20:0/0:0) + Isoheptadecanoyl-CoA => TG(20:0/i-20:0/i-17:0) + Coenzyme A; catalyst: Diacylglycerol O-acyltransferase

References:
PMID 3027100, PMID 3755721, PMID 3015943, PMID 1721057, PMID 16682971, PMID 16141072, PMID 9299423, PMID 14656967, PMID 15367102, PMID 11792863, PMID 11138012, PMID 9789033